One subsystem of bin18.mdl (vicru93/Community-scale-metabolic-modelling-in-AD), a genome-scale metabolic model of an organism or community that the file does not name: 17 reactions and 33 genes.
The model file names no subsystems; reactions are grouped by the subsystem or pathway that their identifiers have in BiGG, VMH, KEGG or MetaCyc, so a group may be only a fragment of its pathway.

1. ATP:L-aspartate 4-phosphotransferase, EC 2.7.2.4
   ATP + L-Aspartate <-> ADP + 4-Phospho-L-aspartate  (cytosol)
   Genes: bin18.fa_assembly.RAST.CDS.1370_mRNA and bin18.fa_assembly.RAST.CDS.1370

2. L-Aspartate-4-semialdehyde:NADP+ oxidoreductase (phosphorylating), EC 1.2.1.11
   NADPH + H+ + 4-Phospho-L-aspartate -> NADP + Phosphate + L-Aspartate4-semialdehyde  (cytosol)
   Genes: bin18.fa_assembly.RAST.CDS.1007 and bin18.fa_assembly.RAST.CDS.1007_mRNA

3. L-Homoserine:NAD+ oxidoreductase, EC 1.1.1.3
   NAD + L-Homoserine <-> NADH + H+ + L-Aspartate4-semialdehyde  (cytosol)
   Genes: bin18.fa_assembly.RAST.CDS.1371 and bin18.fa_assembly.RAST.CDS.1371_mRNA

4. L-Homoserine:NADP+ oxidoreductase, EC 1.1.1.3
   NADP + L-Homoserine <-> NADPH + H+ + L-Aspartate4-semialdehyde  (cytosol)
   Genes: bin18.fa_assembly.RAST.CDS.1371 and bin18.fa_assembly.RAST.CDS.1371_mRNA

5. O-phospho-L-homoserine phosphate-lyase (adding water;L-threonine-forming), EC 4.2.99.2, 4.2.3.1
   H2O + O-Phospho-L-homoserine -> Phosphate + L-Threonine  (cytosol)
   Genes: bin18.fa_assembly.RAST.CDS.1607 and bin18.fa_assembly.RAST.CDS.1607_mRNA

6. L-threonine acetaldehyde-lyase (glycine-forming), EC 4.1.2.5
   L-Threonine <-> Glycine + Acetaldehyde  (cytosol)
   Genes: bin18.fa_assembly.RAST.CDS.1193_mRNA and bin18.fa_assembly.RAST.CDS.1193

7. 5,10-Methylenetetrahydrofolate:glycine hydroxymethyltransferase, EC 2.1.2.1
   H2O + Glycine + 5-10-Methylenetetrahydrofolate <-> L-Serine + Tetrahydrofolate  (cytosol)
   Genes: bin18.fa_assembly.RAST.CDS.1514_mRNA and bin18.fa_assembly.RAST.CDS.1514

8. L-serine ammonia-lyase, EC 4.3.1.17, 4.3.1.19
   L-Serine -> NH3 + Pyruvate  (cytosol)
   Genes: bin18.fa_assembly.RAST.CDS.839

9. L-serine hydro-lyase [adding 1-C-(indol-3-yl)glycerol 3-phosphate; L-tryptophan and glyceraldehyde-3-phosphate-forming], EC 4.2.1.20
   L-Serine + Indoleglycerol phosphate -> H2O + L-Tryptophan + Glyceraldehyde3-phosphate  (cytosol)
   Genes: bin18.fa_assembly.RAST.CDS.554_mRNA and bin18.fa_assembly.RAST.CDS.553_mRNA and bin18.fa_assembly.RAST.CDS.553 and bin18.fa_assembly.RAST.CDS.554

10. S-aminomethyldihydrolipoylprotein:(6S)-tetrahydrofolate aminomethyltransferase (ammonia-forming), EC 2.1.2.10
   Tetrahydrofolate + S-Aminomethyldihydrolipoylprotein -> NH3 + 5-10-Methylenetetrahydrofolate + Dihydrolipolprotein  (cytosol)
   Genes: bin18.fa_assembly.RAST.CDS.1669 and bin18.fa_assembly.RAST.CDS.1670 and bin18.fa_assembly.RAST.CDS.1670_mRNA and bin18.fa_assembly.RAST.CDS.1669_mRNA

11. glycine:lipoylprotein oxidoreductase (decarboxylating and acceptor-aminomethylating), EC 1.4.4.2
   Glycine + H+ + Lipoylprotein -> CO2 + S-Aminomethyldihydrolipoylprotein  (cytosol)
   Genes: (bin18.fa_assembly.RAST.CDS.1053_mRNA and bin18.fa_assembly.RAST.CDS.1053) or (bin18.fa_assembly.RAST.CDS.1054 and bin18.fa_assembly.RAST.CDS.1054_mRNA)

12. L-Allothreonine acetaldehyde-lyase, EC 4.1.2.49, 4.1.2.5, 4.1.2.48
   L-Allothreonine <-> Glycine + Acetaldehyde  (cytosol)
   Genes: bin18.fa_assembly.RAST.CDS.1193_mRNA and bin18.fa_assembly.RAST.CDS.1193

13. Succinyl-CoA:glycine C-succinyl-transferase(decarboxylating), EC 2.3.1.37
   Glycine + H+ + Succinyl-CoA -> CoA + CO2 + 5-Aminolevulinate  (cytosol)

14. 3-Phospho-D-glycerate:NAD+ 2-oxidoreductase, EC 1.1.1.95
   NAD + 3-Phosphoglycerate <-> NADH + H+ + 3-Phosphonooxypyruvate  (cytosol)
   Genes: bin18.fa_assembly.RAST.CDS.1531_mRNA and bin18.fa_assembly.RAST.CDS.1531 and bin18.fa_assembly.RAST.CDS.1725_mRNA and bin18.fa_assembly.RAST.CDS.1725

15. 3-Phosphoserine:2-oxoglutarate aminotransferase, EC 2.6.1.52
   2-Oxoglutarate + phosphoserine <-> L-Glutamate + 3-Phosphonooxypyruvate  (cytosol)
   Genes: bin18.fa_assembly.RAST.CDS.1612_mRNA and bin18.fa_assembly.RAST.CDS.1612

16. choline dehydrogenase, EC 1.1.1.1
   NAD + Choline <-> NADH + H+ + Betaine aldehyde  (cytosol)
   Genes: bin18.fa_assembly.RAST.CDS.190_mRNA and bin18.fa_assembly.RAST.CDS.190

17. O-phospho-L-serine phosphohydrolase, EC 3.1.3.3
   H2O + phosphoserine -> Phosphate + L-Serine  (cytosol)

Genes: bin18.fa_assembly.RAST.CDS.839, bin18.fa_assembly.RAST.CDS.1370_mRNA, bin18.fa_assembly.RAST.CDS.1370, bin18.fa_assembly.RAST.CDS.1514_mRNA, bin18.fa_assembly.RAST.CDS.1514, bin18.fa_assembly.RAST.CDS.1371, bin18.fa_assembly.RAST.CDS.1371_mRNA, bin18.fa_assembly.RAST.CDS.1007, bin18.fa_assembly.RAST.CDS.1007_mRNA, bin18.fa_assembly.RAST.CDS.1607, bin18.fa_assembly.RAST.CDS.1607_mRNA, bin18.fa_assembly.RAST.CDS.1053_mRNA, bin18.fa_assembly.RAST.CDS.1053, bin18.fa_assembly.RAST.CDS.1054, bin18.fa_assembly.RAST.CDS.1054_mRNA, bin18.fa_assembly.RAST.CDS.1531_mRNA, bin18.fa_assembly.RAST.CDS.1531, bin18.fa_assembly.RAST.CDS.1725_mRNA, bin18.fa_assembly.RAST.CDS.1725, bin18.fa_assembly.RAST.CDS.1669, bin18.fa_assembly.RAST.CDS.1670, bin18.fa_assembly.RAST.CDS.1670_mRNA, bin18.fa_assembly.RAST.CDS.1669_mRNA, bin18.fa_assembly.RAST.CDS.1193_mRNA, bin18.fa_assembly.RAST.CDS.1193, bin18.fa_assembly.RAST.CDS.190_mRNA, bin18.fa_assembly.RAST.CDS.190, bin18.fa_assembly.RAST.CDS.554_mRNA, bin18.fa_assembly.RAST.CDS.553_mRNA, bin18.fa_assembly.RAST.CDS.553, bin18.fa_assembly.RAST.CDS.554, bin18.fa_assembly.RAST.CDS.1612_mRNA, bin18.fa_assembly.RAST.CDS.1612

Subsystem: Glycine, serine and threonine metabolism